AGORA2 Escherichia coli KTE33: Folate metabolism
Organism: Escherichia coli KTE33
29 reactions and 33 genes.

reaction | equation | compartment | EC | gene rule | PMID
4-amino-4-deoxychorismate synthase | chorismate + L-glutamine -> 4-amino-4-deoxychorismate + L-glutamate | cytosol | 2.6.1.85 | 1169351.3.2783_21.peg or 1169351.3.281_22.peg | -
4-aminobenzoate synthase | 4-amino-4-deoxychorismate -> 4-Aminobenzoate + H+ + Pyruvate | cytosol | 4.1.3.38 | 1169351.3.179.peg | -
dihydropteroate synthase | 2-Amino-4-hydroxy-6-hydroxymethyl-7,8-dihydropteridine + 4-Aminobenzoate -> Dihydropteroate + H2O | cytosol | 2.5.1.15 | (WP_016159474.1 or WEW_RS06580) or WP_000445175.1 | -
dihydrofolate synthase | ATP + Dihydropteroate + L-glutamate -> ADP + 7,8-Dihydrofolate + H+ + phosphate | cytosol | 6.3.2.12 | 1169351.3.1394_11_19.peg | -
dihydrofolate reductase | 7,8-Dihydrofolate + NADP+ <-> Folate + NADPH | cytosol | 1.5.1.3 | WEW_RS18635 or (WP_000624375.1 or WEW_RS0122035) | -
Dihydrofolate Reductase | 7,8-Dihydrofolate + H+ + NADPH <-> NADP+ + 5,6,7,8-Tetrahydrofolate | cytosol | 1.5.1.3 | 1169351.3.2496_12.peg | -
5-Formyltetrahydrofolate:L-glutamate N-formiminotransferase | 5-formyltetrahydrofolate(2-) + L-glutamate <-> H+ + N-Formyl-L-glutamate + 5,6,7,8-Tetrahydrofolate | cytosol | - | WP_016159507.1 or WEW_RS06090 | -
TetrahydrofolateL-glutamate gamma-ligase (ADP-forming) | ATP + L-glutamate + 5,6,7,8-Tetrahydrofolate -> ADP + H+ + phosphate + Tetrahydrofolyl-[Glu](2) | cytosol | 6.3.2.17 | 1169351.3.1394_11_19.peg | -
Glutamate formiminotransferase (EC 2.1.2.5) @ Glutamate formyltransferase | 5-Formiminotetrahydrofolate + L-glutamate <-> N-Formimidoyl-L-glutamate + H+ + 5,6,7,8-Tetrahydrofolate | cytosol | 2.1.2.5 | WEW_RS06090 or WP_016159507.1 | -
Glycine Cleavage System | Glycine + NAD+ + 5,6,7,8-Tetrahydrofolate -> CO2 + 5,10-Methylenetetrahydrofolate + NADH + Ammonium | cytosol | 2.1.2.10 | WP_000746241.1 or (WP_001028604.1 or WEW_RS13410) | -
methylenetetrahydrofolate reductase NADPH2 | 5-Methyltetrahydrofolate + NADP+ <-> 2 H+ + 5,10-Methylenetetrahydrofolate + NADPH | cytosol | 1.5.1.20 | WP_000007526.1 or WEW_RS12825 | -
Methylenetetrahydrofolate Dehydrogenase (NADP) | 5,10-Methylenetetrahydrofolate + NADP+ <-> 5,10-Methenyltetrahydrofolate + NADPH | cytosol | 1.5.1.5 | WEW_RS09730 and WEW_RS09730 | -
aminomethyltransferase | 5-formyltetrahydrofolate(2-) + H+ <-> H2O + 5,10-Methenyltetrahydrofolate | cytosol | - | WP_001028604.1 or WEW_RS13410 | -
Methenyltetrahydrofolate Cyclohydrolase | H2O + 5,10-Methenyltetrahydrofolate <-> 10-Formyltetrahydrofolate + H+ | cytosol | 3.5.4.9 | WEW_RS09730 and WEW_RS09730 | -
Folylpolyglutamate Synthetase (10Fthf) | 10-Formyltetrahydrofolate + ATP + 4 L-glutamate -> 10-formyltetrahydrofolate-[Glu](5) + ADP + 3 H2O + H+ + phosphate | cytosol | 6.3.2.17 | WEW_RS14130 and WEW_RS14130 | -
formyltetrahydrofolate deformylase | 10-Formyltetrahydrofolate + H2O -> Formate + H+ + 5,6,7,8-Tetrahydrofolate | cytosol | 3.5.1.10 | WEW_RS16795 or WP_000555850.1 | -
rxn03005 | N2-Formyl-N1-(5-phospho-D-ribosyl)glycinamide + 2 H+ + 5,6,7,8-Tetrahydrofolate <-> N1-(5-Phospho-D-ribosyl)glycinamide + H2O + 5,10-Methenyltetrahydrofolate | cytosol | - | WEW_RS13410 or WP_001028604.1 | -
dihydropteroate synthase | 2-Amino-4-hydroxy-6-hydroxymethyl-7,8-dihydropteridine diphosphate + 4-Aminobenzoate -> Dihydropteroate + Diphosphate | cytosol | 2.5.1.15 | 1169351.3.2626.peg | -
alkaline phosphatase (Dihydroneopterin) | 7,8-dihydroneopterin 3-triphosphate(4-) + 3 H2O -> Dihydroneopterin + 2 H+ + 3 phosphate | cytosol | 3.1.3.1 | WEW_RS08965 or WP_016159207.1 | -
dihydroneopterin aldolase | Dihydroneopterin -> 2-Amino-4-hydroxy-6-hydroxymethyl-7,8-dihydropteridine + glycolaldehyde | cytosol | 4.1.2.25 | 1169351.3.3306_7.peg | -
2-amino-4-hydroxy-6-hydroxymethyldihydropteridine diphosphokinase | 2-Amino-4-hydroxy-6-hydroxymethyl-7,8-dihydropteridine + ATP -> 2-Amino-4-hydroxy-6-hydroxymethyl-7,8-dihydropteridine diphosphate + AMP + H+ | cytosol | 2.7.6.3 | 1169351.3.2403.peg | -
Meso-diaminopimelate D-dehydrogenase | meso-2,6-Diaminoheptanedioate + H2O + NADP+ <-> H+ + L-2-Amino-6-oxopimelate + NADPH + Ammonium | cytosol | 1.4.1.16 | 1169351.3.3071.peg | -
Dihydroneopterin triphosphate pyrophosphatase | 7,8-dihydroneopterin 3-triphosphate(4-) + H2O -> Dihydroneopterin monophosphate + H+ + Diphosphate | cytosol | 3.6.1.- | - | -
Dihydroneopterin monophosphate dephosphorylase | Dihydroneopterin monophosphate + H2O -> Dihydroneopterin + phosphate | cytosol | 3.6.1.- | - | -
5-Formethyltetrahydrofolate Cyclo-Ligase | 5-formyltetrahydrofolate(2-) + ATP -> ADP + 5,10-Methenyltetrahydrofolate + phosphate | cytosol | 6.3.3.2 | WP_016159672.1 or WEW_RS04075 | -
GTP 7, 8-8, 9-Dihydrolase | GTP + H2O -> Formamidopyrimidine nucleoside triphosphate | cytosol | 3.5.4.16 | WEW_RS14890 or (WP_016159933.1 or WEW_RS01385) | -
Formamidopyrimidine Nucleoside Triphosphate 7, 8-8, 9-Dihydrolase | Formamidopyrimidine nucleoside triphosphate + H2O -> 2,5-Diaminopyrimidine nucleoside triphosphate + Formate + H+ | cytosol | 3.5.4.16 | WEW_RS14890 or (WEW_RS01385 or WP_016159933.1) | -
GTP 7, 8-8, 9-Dihydrolase | 2,5-Diaminopyrimidine nucleoside triphosphate -> 2,5-Diamino-6-(5-triphosphoryl-3,4-trihydroxy-2-oxopentyl)- amino-4-oxopyrimidine | cytosol | 3.5.4.16 | WEW_RS14890 or (WP_016159933.1 or WEW_RS01385) | -
2-Amino-4-Hydroxy-6- (Erythro-1, 2, 3-Trihydroxypropyl) Dihydropteridine Triphosphate 7, 8-8, 9-Dihydrolase | 7,8-dihydroneopterin 3-triphosphate(4-) + H2O -> 2,5-Diamino-6-(5-triphosphoryl-3,4-trihydroxy-2-oxopentyl)- amino-4-oxopyrimidine | cytosol | 3.5.4.16 | WEW_RS14890 or (WP_016159933.1 or WEW_RS01385) | -